Galactose metabolism in an organism or community that the file does not name
Subsystem of SRR9205994.asm1 (Gibbons-Lab/2021_microbiome_course_data), a genome-scale metabolic model of an organism or community that the file does not name. It holds 4 reactions and 4 genes.
The model file names no subsystems; reactions are grouped by the subsystem or pathway that their identifiers have in BiGG, VMH, KEGG or MetaCyc, so a group may be only a fragment of its pathway.

1. CT6PT
   CTP + D-Tagatose 6-phosphate -> CDP + H+ + D-Tagatose 1,6-biphosphate  (cytosol)
   Genes: k141_101_33 or k141_111_56

2. Aldose 1-epimerase (galactose) (GALM2), EC 5.1.3.3
   Beta D-Galactose -> D-Galactose  (cytosol)
   Genes: k141_94_67

3. Raffinose galactohydrolase (RAFGH), EC 3.2.1.22
   H2O + Raffinose -> D-Galactose + Sucrose  (cytosol)
   Genes: k141_32_130

4. UT6PT
   D-Tagatose 6-phosphate + UTP -> H+ + D-Tagatose 1,6-biphosphate + UDP  (cytosol)
   Genes: k141_101_33 or k141_111_56